Path2Models BMID000000142084: Purine metabolism
Organism: Burkholderia sp. KJ006
86 reactions and 76 genes.
The model assigns no subsystems; reactions are grouped by the KEGG pathway of their KEGG reaction, so a group may be only a fragment of its pathway. Arrows are two-way because the pipeline did not curate directions.

1. ATP:pyruvate 2-O-phosphotransferase (MNXR4545_i), EC 2.7.1.40
   pyruvate + ATP <=> H(+) + ADP + phosphoenolpyruvate  (intracellular)
   Genes: MYA_2391 or MYA_1606 or MYA_1785

2. GTP:pyruvate 2-O-phosphotransferase (MNXR59149_i), EC 2.7.1.40
   H(+) + pyruvate + GTP <=> H(+) + GDP(2-) + phosphoenolpyruvate  (intracellular)
   Genes: MYA_2391 or MYA_1606

3. 2'-Deoxyguanosine 5'-diphosphate:oxidized-thioredoxin 2'-oxidoreductase (MNXR55888_i), EC 1.17.4.1
   thioredoxin + GDP(2-) <=> thioredoxin disulfide + H2O + dGDP  (intracellular)
   Genes: MYA_0511 or MYA_0513 or MYA_5667

4. ATP:dGMP phosphotransferase (MNXR55214_i), EC 2.7.4.12, 2.7.4.8
   dGDP + ADP <=> ATP + dGMP(2-)  (intracellular)
   Genes: MYA_0889

5. 2'-Deoxyguanosine 5'-monophosphate phosphohydrolase (MNXR3881_i), EC 3.1.3.2, 3.1.3.31, 3.1.3.5, 3.1.3.6, 3.6.1.11
   H2O + dGMP(2-) <=> 2'-deoxyguanosine + phosphate  (intracellular)
   Genes: MYA_1614

6. dGTP triphosphohydrolase (MNXR3905_i), EC 3.1.5.1
   H2O + dGTP(3-) <=> H(+) + triphosphate(4-) + 2'-deoxyguanosine  (intracellular)
   Genes: MYA_0316

7. ATP:deoxyguanosine 5'-phosphotransferase (MNXR1527_i), EC 2.7.1.113, 2.7.1.74
   H(+) + dGMP(2-) + ADP <=> ATP + 2'-deoxyguanosine  (intracellular)
   Genes: MYA_1614

8. 2'-Deoxyguanosine 5'-triphosphate diphosphohydrolase (MNXR3894_i), EC 3.5.4.25, 3.6.1.-, 3.6.1.19, 3.6.1.23, 3.6.1.55, 3.6.1.56
   H2O + dGTP(3-) <=> H(+) + diphosphate(3-) + dGMP(2-)  (intracellular)
   Genes: MYA_0886

9. 5-phosphoribosylamine:diphosphate phospho-alpha-D-ribosyltransferase (glutamate-amidating) (MNXR55597_i), EC 2.4.2.14
   H2O + L-glutamine zwitterion + 5-phosphoribosyl diphosphate <=> diphosphate(3-) + 5-phosphonato-D-ribosylaminium(1-) + L-glutamate  (intracellular)
   Genes: MYA_4690

10. Xanthosine-5'-phosphate:L-glutamine amido-ligase (AMP-forming) (MNXR32727_i), EC 6.3.4.1, 6.3.5.2
   H2O + 5'-xanthylate(2-) + ATP + L-glutamine zwitterion <=> 2 H(+) + diphosphate(3-) + GMP(3-) + AMP + L-glutamate  (intracellular)
   Genes: MYA_0065 or MYA_1771

11. 5'-Phosphoribosylformylglycinamide:L-glutamine amido-ligase (ADP-forming) (MNXR55855_i), EC 6.3.5.3
   H2O + ATP + L-glutamine zwitterion + N(2)-formyl-N(1)-(5-phospho-D-ribosyl)glycinamide(2-) <=> H(+) + 2-(Formamido)-N1-(5-prime-phosphoribosyl)acetamidine + ADP + L-glutamate + phosphate  (intracellular)
   Genes: MYA_1715

12. 2-(Formamido)-N1-(5-phosphoribosyl)acetamidine cyclo-ligase (ADP-forming) (MNXR55853_i), EC 6.3.3.1
   H(+) + ATP + 2-(Formamido)-N1-(5-prime-phosphoribosyl)acetamidine <=> H(+) + 5-amino-1-(5-phosphonato-D-ribosyl)imidazol-3-ium + ADP + phosphate  (intracellular)
   Genes: MYA_0670

13. 5-amino-1-(5-phospho-D-ribosyl)imidazole:carbon-dioxide ligase (ADP-forming) (MNXR590_i), EC 6.3.4.18
   2 H(+) + 5-carboxylatoamino-1-(5-O-phosphonato-D-ribosyl)imidazole(3-) + ADP + phosphate <=> ATP + 5-amino-1-(5-phosphonato-D-ribosyl)imidazol-3-ium + bicarbonate  (intracellular)
   Genes: MYA_2387

14. Xanthosine-5'-phosphate:ammonia ligase (AMP-forming) (MNXR2788_i), EC 6.3.4.1, 6.3.5.2
   2 H(+) + diphosphate(3-) + GMP(3-) + AMP <=> NH4(+) + 5'-xanthylate(2-) + ATP  (intracellular)
   Genes: MYA_0065 or MYA_1771

15. Ureidoglycine aminohydrolase (MNXR59879_i), EC 3.5.3.-, 3.5.3.9
   H2O + (S)-2-ureidoglycine <=> NH4(+) + (-)-ureidoglycolate  (intracellular)
   Genes: MYA_3265

16. Deoxyadenosine aminohydrolase (MNXR1403_i), EC 3.5.4.17, 3.5.4.4
   H(+) + H2O + 2'-deoxyadenosine <=> NH4(+) + 2'-deoxyinosine  (intracellular)
   Genes: MYA_0909

17. Adenosine aminohydrolase (MNXR466_i), EC 3.5.4.4
   H(+) + H2O + adenosine <=> NH4(+) + inosine  (intracellular)
   Genes: MYA_0909

18. Inosine 5'-monophosphate phosphohydrolase (MNXR3873_i), EC 3.1.3.1, 3.1.3.31, 3.1.3.5
   inosine + phosphate <=> IMP(2-) + H2O  (intracellular)
   Genes: MYA_1614

19. IMP:L-aspartate ligase (GDP-forming) (MNXR54990_i), EC 6.3.4.4
   H(+) + IMP(2-) + L-aspartate(1-) + GTP <=> 2 H(+) + GDP(2-) + N(6)-(1,2-dicarboxylatoethyl)-AMP(4-) + phosphate  (intracellular)
   Genes: MYA_1591 or MYA_5092

20. N6-(1,2-dicarboxyethyl)AMP AMP-lyase (fumarate-forming) (MNXR514_i), EC 4.3.2.2
   AMP + fumarate(2-) <=> N(6)-(1,2-dicarboxylatoethyl)-AMP(4-)  (intracellular)
   Genes: MYA_0575

21. ATP:GMP phosphotransferase (MNXR55568_i), EC 2.7.4.8
   H(+) + GMP(3-) + ATP <=> GDP(2-) + ADP  (intracellular)
   Genes: MYA_0889

22. polyribonucleotide:phosphate guanylyltransferase (MNXR59154_i), EC 2.7.7.8
   A 3'-phosphopolynucleotide + phosphate <=> GDP(2-) + A 3'-phosphopolynucleotide  (intracellular)
   Genes: MYA_2045

23. polyribonucleotide:phosphate adenylyltransferase (MNXR59152_i), EC 2.7.7.8
   A 3'-phosphopolynucleotide + phosphate <=> A 3'-phosphopolynucleotide + ADP  (intracellular)
   Genes: MYA_2045

24. ATP:polynucleotide adenylyltransferase (MNXR59150_i), EC 2.7.7.19, 2.7.7.48, 2.7.7.6
   ATP + A 3'-phosphopolynucleotide <=> diphosphate(3-) + A 3'-phosphopolynucleotide  (intracellular)
   Genes: MYA_0261 or MYA_0262 or MYA_0295 or MYA_0890

25. GTP:RNA guanylyltransferase (DNA-directed) (MNXR59156_i), EC 2.7.7.48, 2.7.7.6
   A 3'-phosphopolynucleotide + GTP <=> diphosphate(3-) + A 3'-phosphopolynucleotide  (intracellular)
   Genes: MYA_0261 or MYA_0262 or MYA_0295 or MYA_0890

26. Deoxyadenosine 5'-triphosphate:DNA deoxynucleotidyltransferase (DNA-directed) (MNXR14582_i), EC 2.7.7.7
   diphosphate(3-) + DNA <=> dATP + DNA  (intracellular)
   Genes: MYA_0003 or MYA_0565 or MYA_0896 or MYA_1161 or MYA_1618 or MYA_1684 or MYA_2109 or MYA_2236 or MYA_3505 or MYA_3999

27. ATP:dADP phosphotransferase (MNXR55765_i), EC 2.7.4.6
   ATP + dADP <=> dATP + ADP  (intracellular)
   Genes: MYA_1606 or MYA_2391

28. dATP:pyruvate 2-O-phosphotransferase (MNXR59224_i), EC 2.7.1.40
   pyruvate + dATP <=> H(+) + dADP + phosphoenolpyruvate  (intracellular)
   Genes: MYA_2391 or MYA_1606

29. 2'-Deoxyadenosine 5'-diphosphate:oxidized-thioredoxin 2'-oxidoreductase (MNXR55886_i), EC 1.17.4.1
   thioredoxin + ADP <=> thioredoxin disulfide + H2O + dADP  (intracellular)
   Genes: MYA_0511 or MYA_0513 or MYA_5667

30. ATP:dAMP phosphotransferase (MNXR55198_i), EC 2.7.4.11, 2.7.4.3
   dADP + ADP <=> ATP + dAMP  (intracellular)
   Genes: MYA_2312

31. 2'-Deoxyadenosine 5'-monophosphate phosphohydrolase (MNXR3879_i), EC 3.1.3.5
   H2O + dAMP <=> 2'-deoxyadenosine + phosphate  (intracellular)
   Genes: MYA_1614

32. ATP:deoxyadenosine 5'-phosphotransferase (MNXR1405_i), EC 2.7.1.74, 2.7.1.76
   H(+) + dAMP + ADP <=> ATP + 2'-deoxyadenosine  (intracellular)
   Genes: MYA_1614

33. dGTP:pyruvate 2-O-phosphotransferase (MNXR59293_i), EC 2.7.1.40
   pyruvate + dGTP(3-) <=> H(+) + dGDP + phosphoenolpyruvate  (intracellular)
   Genes: MYA_2391 or MYA_1606

34. ATP:dGDP phosphotransferase (MNXR55762_i), EC 2.7.4.6
   H(+) + ATP + dGDP <=> dGTP(3-) + ADP  (intracellular)
   Genes: MYA_1606 or MYA_2391

35. Deoxyguanosine 5'-triphosphate:DNA deoxynucleotidyltransferase (DNA-directed) (MNXR14583_i), EC 2.7.7.7
   diphosphate(3-) + DNA <=> dGTP(3-) + DNA  (intracellular)
   Genes: MYA_0003 or MYA_0565 or MYA_0896 or MYA_1161 or MYA_1618 or MYA_1684 or MYA_2109 or MYA_2236 or MYA_3505 or MYA_3999

36. AMP:diphosphate phospho-D-ribosyltransferase (MNXR54984_i), EC 2.4.2.7, 2.4.2.8
   adenine + 5-phosphoribosyl diphosphate <=> diphosphate(3-) + AMP  (intracellular)
   Genes: MYA_2545

37. IMP:diphosphate phospho-D-ribosyltransferase (MNXR55640_i), EC 2.4.2.8
   hypoxanthine + 5-phosphoribosyl diphosphate <=> diphosphate(3-) + IMP(2-)  (intracellular)
   Genes: MYA_0505

38. IMP:NAD+ oxidoreductase (MNXR3100_i), EC 1.1.1.205
   H(+) + NADH(2-) + 5'-xanthylate(2-) <=> IMP(2-) + H2O + NAD(+)  (intracellular)
   Genes: MYA_1773

39. Inosine 5'-triphosphate pyrophosphohydrolase (MNXR3904_i), EC 3.6.1.-, 3.6.1.19, 3.6.1.8
   H2O + ITP(3-) <=> H(+) + diphosphate(3-) + IMP(2-)  (intracellular)
   Genes: MYA_0886

40. IMP 1,2-hydrolase (decyclizing) (MNXR3099_i), EC 2.1.2.3, 3.5.4.10
   IMP(2-) + H2O <=> 5-formamido-1-(5-phospho-D-ribosyl)imidazole-4-carboxamide(2-)  (intracellular)
   Genes: MYA_0600

41. 10-Formyltetrahydrofolate:5'-phosphoribosyl-5-amino-4-imidazolecarboxamide formyltransferase (MNXR588_i), EC 2.1.2.3
   10-formyltetrahydrofolate(2-) + 5-amino-1-(5-phospho-D-ribosyl)imidazole-4-carboxamide(2-) <=> 5-formamido-1-(5-phospho-D-ribosyl)imidazole-4-carboxamide(2-) + (6S)-5,6,7,8-tetrahydrofolate  (intracellular)
   Genes: MYA_0600 or MYA_2116 or MYA_2275

42. 5-formaminoimidazole-4-carboxamide-1-beta-D-ribofuranosyl 5'-monophosphate synthetase (MNXR589_i), EC 6.3.4.-
   ATP + 5-amino-1-(5-phospho-D-ribosyl)imidazole-4-carboxamide(2-) + formate <=> 5-formamido-1-(5-phospho-D-ribosyl)imidazole-4-carboxamide(2-) + ADP + phosphate  (intracellular)
   Genes: MYA_0600

43. 10-Formyltetrahydrofolate:5'-phosphoribosylglycinamide formyltransferase (MNXR2551_i), EC 2.1.2.2
   H(+) + N(2)-formyl-N(1)-(5-phospho-D-ribosyl)glycinamide(2-) + (6S)-5,6,7,8-tetrahydrofolate <=> 10-formyltetrahydrofolate(2-) + N(1)-(5-phospho-D-ribosyl)glycinamide(1-)  (intracellular)
   Genes: MYA_2116 or MYA_2275 or MYA_0600

44. 5-Phospho-D-ribosylamine:glycine ligase (ADP-forming) (MNXR4421_i), EC 6.3.4.13
   H(+) + N(1)-(5-phospho-D-ribosyl)glycinamide(1-) + ADP + phosphate <=> glycine + ATP + 5-phosphonato-D-ribosylaminium(1-)  (intracellular)
   Genes: MYA_2088

45. 5'-Inosinate phosphoribohydrolase (MNXR56494_i), EC 3.2.2.12
   hypoxanthine + D-ribose 5-phosphate <=> IMP(2-) + H2O  (intracellular)
   Genes: MYA_0505

46. XMP:pyrophosphate phosphoribosyltransferase (MNXR56050_i), EC 2.4.2.22, 2.4.2.8
   9H-xanthine + 5-phosphoribosyl diphosphate <=> diphosphate(3-) + 5'-xanthylate(2-)  (intracellular)
   Genes: MYA_0505

47. GMP:diphosphate 5-phospho-alpha-D-ribosyltransferase (MNXR55611_i), EC 2.4.2.22, 2.4.2.7, 2.4.2.8
   guanine + 5-phosphoribosyl diphosphate <=> diphosphate(3-) + GMP(3-)  (intracellular)
   Genes: MYA_0505 or MYA_2545

48. Guanosine 5'-monophosphate phosphohydrolase (MNXR3882_i), EC 3.1.3.1, 3.1.3.2, 3.1.3.25, 3.1.3.31, 3.1.3.5, 3.1.3.6, 3.6.1.11
   guanosine + phosphate <=> GMP(3-) + H2O  (intracellular)
   Genes: MYA_1614

49. GTP diphosphohydrolase (diphosphate-forming) (MNXR3897_i), EC 3.5.4.25, 3.6.1.19, 3.6.1.55, 3.6.1.8, 3.6.1.9
   H2O + GTP <=> H(+) + diphosphate(3-) + GMP(3-)  (intracellular)
   Genes: MYA_0886

50. ATP:sulfate adenylyltransferase (MNXR4764_i), EC 2.7.7.4
   H(+) + ATP + sulfate <=> diphosphate(3-) + adenosine 5'-phosphosulfate  (intracellular)
   Genes: MYA_2243

51. ATP:adenylylsulfate 3'-phosphotransferase (MNXR513_i), EC 2.7.1.25
   H(+) + 3'-phosphoadenosine-5'-phosphosulfate + ADP <=> adenosine 5'-phosphosulfate + ATP  (intracellular)
   Genes: MYA_0675

52. XTP pyrophosphohydrolase (MNXR3896_i), EC 3.6.1.-, 3.6.1.19
   H(+) + diphosphate(3-) + 5'-xanthylate(2-) <=> XTP(3-) + H2O  (intracellular)
   Genes: MYA_0886

53. 2'-Deoxyinosine-5'-triphosphate pyrophosphohydrolase (MNXR55792_i), EC 3.6.1.-, 3.6.1.19
   dITP + H2O <=> H(+) + diphosphate(3-) + dIMP  (intracellular)
   Genes: MYA_0886

54. 1-(5'-Phosphoribosyl)-5-amino-4-imidazolecarboxamide:pyrophosphate phosphoribosyltransferase (MNXR54985_i), EC 2.4.2.7
   5-phosphoribosyl diphosphate + 5-amino-4-imidazolecarboxyamide <=> diphosphate(3-) + 5-amino-1-(5-phospho-D-ribosyl)imidazole-4-carboxamide(2-)  (intracellular)
   Genes: MYA_2545

55. 1-(5'-Phosphoribosyl)-5-amino-4-(N-succinocarboxamide)-imidazole AMP-lyase (MNXR515_i), EC 4.3.2.2
   (2S)-2-[5-amino-1-(5-O-phosphonato-beta-D-ribosyl)imidazole-4-carboxamido]succinate <=> 5-amino-1-(5-phospho-D-ribosyl)imidazole-4-carboxamide(2-) + fumarate(2-)  (intracellular)
   Genes: MYA_0575

56. Xanthosine 5'-phosphate phosphohydrolase (MNXR3872_i), EC 3.1.3.5
   H2O + 5'-xanthylate(2-) <=> xanthosine + phosphate  (intracellular)
   Genes: MYA_1614

57. hypoxanthine:NAD+ oxidoreductase (MNXR3054_i), EC 1.1.1.204, 1.17.1.4
   H2O + hypoxanthine + NAD(+) <=> H(+) + NADH(2-) + 9H-xanthine  (intracellular)
   Genes: MYA_0725 or MYA_0726 or MYA_2707 or MYA_2708 or MYA_2709

58. xanthine:NAD+ oxidoreductase (MNXR5348_i), EC 1.1.1.204, 1.17.1.4
   H(+) + NADH(2-) + 7,9-dihydro-1H-purine-2,6,8(3H)-trione <=> 9H-xanthine + H2O + NAD(+)  (intracellular)
   Genes: MYA_0725 or MYA_0726 or MYA_2707 or MYA_2708 or MYA_2709

59. Guanine aminohydrolase (MNXR2844_i), EC 3.5.4.3
   H(+) + H2O + guanine <=> NH4(+) + 9H-xanthine  (intracellular)
   Genes: MYA_0907

60. Urea amidohydrolase (MNXR5297_i), EC 3.5.1.5
   2 H(+) + urea + H2O <=> CO(2) + 2 NH4(+)  (intracellular)
   Genes: MYA_0796 or MYA_0797 or MYA_0798

61. (S)-ureidoglycolate amidohydrolase (decarboxylating) (MNXR5248_i), EC 3.5.3.19
   2 H(+) + H2O + (-)-ureidoglycolate <=> CO(2) + 2 NH4(+) + glyoxylate  (intracellular)
   Genes: MYA_0557 or MYA_1761

62. 2-oxo-4-hydroxy-4-carboxy-5-ureidoimidazoline decarboxylase (MNXR60197_i), EC 4.1.1.-, 4.1.1.n1
   H(+) + 5-hydroxy-2-oxo-4-ureido-2,5-dihydro-1H-imidazole-5-carboxylate <=> CO(2) + Allantoin  (intracellular)
   Genes: MYA_1763

63. (S)(+)-Allantoin racemase (MNXR55026_i), EC 5.1.99.3
   Allantoin <=> Allantoin  (intracellular)
   Genes: MYA_1765

64. (S)-ureidoglycolate urea-lyase (glyoxylate-forming) (MNXR5684_i), EC 4.3.2.3
   urea + glyoxylate <=> (-)-ureidoglycolate  (intracellular)
   Genes: MYA_3317

65. Allantoate amidinohydrolase (MNXR665_i), EC 3.5.3.4
   H2O + allantoate <=> urea + (-)-ureidoglycolate  (intracellular)
   Genes: MYA_0556 or MYA_1762

66. Hypoxanthine:oxygen oxidoreductase (MNXR5351_i), EC 1.17.1.4, 1.17.3.2, 1.2.3.11
   H2O + hypoxanthine + dioxygen <=> 9H-xanthine + hydrogen peroxide  (intracellular)
   Genes: MYA_0725 or MYA_0726 or MYA_2707 or MYA_2708 or MYA_2709

67. Xanthine:oxygen oxidoreductase (MNXR5352_i), EC 1.17.3.2
   hydrogen peroxide + 7,9-dihydro-1H-purine-2,6,8(3H)-trione <=> 9H-xanthine + H2O + dioxygen  (intracellular)
   Genes: MYA_0725 or MYA_0726 or MYA_2707 or MYA_2708 or MYA_2709

68. ATP:GDP phosphotransferase (MNXR55757_i), EC 2.7.4.6, 2.7.4.8
   H(+) + GTP + ADP <=> ATP + GDP(2-)  (intracellular)
   Genes: MYA_1606 or MYA_2391

69. ATP:D-ribose-5-phosphate diphosphotransferase (MNXR55861_i), EC 2.7.6.1
   H(+) + AMP + 5-phosphoribosyl diphosphate <=> ATP + D-ribose 5-phosphate  (intracellular)
   Genes: MYA_2563

70. D-Ribose 1,5-phosphomutase (MNXR55844_i), EC 5.4.2.2, 5.4.2.7
   alpha-D-ribose 1-phosphate(2-) <=> D-ribose 5-phosphate  (intracellular)
   Genes: MYA_0790 or MYA_5902

71. AMP phosphoribohydrolase (MNXR55044_i), EC 3.2.2.4
   adenine + D-ribose 5-phosphate <=> AMP + H2O  (intracellular)
   Genes: MYA_3953

72. ADP-ribose ribophosphohydrolase (MNXR54983_i), EC 3.6.1.-, 3.6.1.13, 3.6.1.21, 3.6.1.53
   H2O + ADP-D-ribose <=> 2 H(+) + AMP + D-ribose 5-phosphate  (intracellular)
   Genes: MYA_2026

73. 1-(5-Phosphoribosyl)-5-amino-4-carboxyimidazole:L-aspartate ligase (ADP-forming) (MNXR4425_i), EC 6.3.2.6
   H(+) + (2S)-2-[5-amino-1-(5-O-phosphonato-beta-D-ribosyl)imidazole-4-carboxamido]succinate + ADP + phosphate <=> ATP + L-aspartate(1-) + 5-amino-1-(5-phosphonato-D-ribosyl)imidazole-4-carboxylate  (intracellular)
   Genes: MYA_2389

74. 5-carboxyamino-1-(5-phospho-D-ribosyl)imidazole carboxymutase (MNXR591_i), EC 5.4.99.18
   5-amino-1-(5-phosphonato-D-ribosyl)imidazole-4-carboxylate <=> 5-carboxylatoamino-1-(5-O-phosphonato-D-ribosyl)imidazole(3-)  (intracellular)
   Genes: MYA_2388

75. ATP:ADP phosphatransferase (MNXR883_i), EC 2.4.2.12, 2.7.4.6, 3.6.4.10
   ATP + ADP <=> ATP + ADP  (intracellular)
   Genes: MYA_1606 or MYA_2391

76. ATP:AMP phosphotransferase (MNXR479_i), EC 2.7.4.3
   AMP + ATP <=> 2 ADP  (intracellular)
   Genes: MYA_2312

77. ATP:adenosine 5'-phosphotransferase (MNXR486_i), EC 2.7.1.20, 2.7.1.74
   H(+) + AMP + ADP <=> adenosine + ATP  (intracellular)
   Genes: MYA_0516 or MYA_1614

78. Adenosine 5'-monophosphate phosphohydrolase (MNXR3880_i), EC 3.1.3.1, 3.1.3.2, 3.1.3.31, 3.1.3.5, 3.1.3.6, 3.6.1.11, 3.6.1.5, 3.6.1.9
   adenosine + phosphate <=> AMP + H2O  (intracellular)
   Genes: MYA_1614 or MYA_0516

79. ATP:IDP phosphotransferase (MNXR55766_i), EC 2.7.4.6
   H(+) + ATP + IDP <=> ITP(3-) + ADP  (intracellular)
   Genes: MYA_1606

80. 5-hydroxyisourate amidohydrolase (MNXR8375_i), EC 3.5.2.17
   H(+) + 5-hydroxy-2-oxo-4-ureido-2,5-dihydro-1H-imidazole-5-carboxylate <=> 5-hydroxyisouric acid + H2O  (intracellular)
   Genes: MYA_1758

81. guanosine 3'-diphosphate 5'-triphosphate 5'-phosphohydrolase (MNXR55609_i), EC 3.6.1.11, 3.6.1.40
   2 H(+) + guanosine 3',5'-bis(diphosphate) + phosphate <=> H(+) + guanosine 3'-diphosphate 5'-triphosphate + H2O  (intracellular)
   Genes: MYA_1187

82. ATP:GTP 3'-diphosphotransferase (MNXR55610_i), EC 2.7.6.5
   H(+) + AMP + guanosine 3'-diphosphate 5'-triphosphate <=> ATP + GTP  (intracellular)
   Genes: MYA_0891 or MYA_1310

83. P1,P4-bis(5'-adenosyl)-tetraphosphate nucleotidebisphosphohydrolase (MNXR734_i), EC 3.6.1.41
   2 H(+) + 2 ADP <=> P(1),P(4)-bis(5'-adenosyl) tetraphosphate(4-) + H2O  (intracellular)
   Genes: MYA_0761

84. 2',3'-Cyclic GMP 3'-nucleotidohydrolase (MNXR37_i), EC 3.1.4.16
   H2O + 2',3'-cyclic GMP <=> H(+) + 3'-GMP  (intracellular)
   Genes: MYA_2661

85. 2',3'-Cyclic AMP 3'-nucleotidohydrolase (MNXR36_i), EC 3.1.4.16
   H2O + 2',3'-cyclic AMP <=> H(+) + 3'-AMP  (intracellular)
   Genes: MYA_2661

86. ATP:dIDP phosphotransferase (MNXR55758_i), EC 2.7.4.6
   dIDP + ATP <=> dITP + ADP  (intracellular)
   Genes: MYA_1606